One subsystem of AGORA 1.03 Bacteroides sp. 2_2_4, a genome-scale metabolic model of Bacteroides sp. 2_2_4: 8 reactions and 4 genes.

- glycolaldehyde + Water + Nicotinamide adenine dinucleotide -> glycolate + 2 proton + Nicotinamide adenine dinucleotide - reduced in the cytosol. Glycolaldehyde Dehydrogenase (EC 1.2.1.21), no gene assigned.
- glycolate + Nicotinamide adenine dinucleotide <-> glyoxylate + proton + Nicotinamide adenine dinucleotide - reduced in the cytosol. Glycolate dehydrogenase (NAD), no gene assigned.
- 2 glyoxylate + proton -> 2-Hydroxy-3-oxopropanoate + carbon dioxide in the cytosol. glyoxalate carboligase (EC 4.1.1.47), no gene assigned.
- 2-Hydroxy-3-oxopropanoate + proton + Nicotinamide adenine dinucleotide - reduced <-> D-glycerate + Nicotinamide adenine dinucleotide in the cytosol. tartronate semialdehyde reductase (EC 1.1.1, 1.1.1.60), no gene assigned.
- glyoxylate + proton + Nicotinamide adenine dinucleotide - reduced -> glycolate + Nicotinamide adenine dinucleotide in the cytosol. Glycolate dehydrogenase (NAD) (EC 1.1.1.26, 1.1.1.29, 1.1.1.79), encoded by 469590.5.peg.2890.
- glyoxylate + proton + Nicotinamide adenine dinucleotide phosphate - reduced -> glycolate + Nicotinamide adenine dinucleotide phosphate in the cytosol. Glycolate Dehydrogenase (NADP) (EC 1.1.1.79), encoded by 469590.5.peg.2890.
- proton + (S)-lactaldehyde + Nicotinamide adenine dinucleotide - reduced <-> (S)-propane-1,2-diol + Nicotinamide adenine dinucleotide in the cytosol. lacaldehyde reductase (S-propane-1,2-diol forming) (EC 1.1.1.77), encoded by 469590.5.peg.3419.
- 2-phosphonatoglycolate(3-) + Water -> glycolate + hydrogenphosphate in the cytosol. Phosphoglycolate Phosphatase (EC 3.1.3.18), encoded by 469590.5.peg.1866 or 469590.5.peg.1941.

Genes: 469590.5.peg.2890, 469590.5.peg.3419, 469590.5.peg.1866, 469590.5.peg.1941

Subsystem: Glyoxylate and dicarboxylate metabolism